Transport [c, er] in Saccharomyces cerevisiae S288C
Subsystem of Model Exported from COBRA Toolbox (hongzhonglu/yeast_GEM_multi_omics_analysis), a genome-scale metabolic model of Saccharomyces cerevisiae S288C. It holds 28 reactions and 4 genes.

reaction | equation | compartment | EC | gene rule | PMID
r_1562: 1D-myo-inositol 1-phosphate transport | 1D-myo-inositol 1-phosphate (s_0127) ⇌ 1D-myo-inositol 1-phosphate (s_0126) | cytoplasm | - | - | -
r_1645: ADP transport | ADP (s_0394) ⇌ ADP (s_0395) | cytoplasm | - | - | -
r_1661: ATP transport | ATP (s_0434) ⇌ ATP (s_0435) | cytoplasm | - | - | -
r_1691: CO2 transport | CO2 (s_0456) ⇌ CO2 (s_0457) | cytoplasm | - | - | -
r_1698: coenzyme A transport | CoA (s_0529) ⇌ CoA (s_0530) | cytoplasm | - | - | -
r_1748: dolichol phosphate transport | dolichyl phosphate (s_0645) ⇌ dolichyl phosphate (s_0646) | cytoplasm | - | - | -
r_1754: ergosta-5,6,22,24,(28)-tetraen-3beta-ol transport | ergosta-5,7,22,24(28)-tetraen-3beta-ol (s_0662) ⇌ ergosta-5,7,22,24(28)-tetraen-3beta-ol (s_0663) | cytoplasm | - | - | -
r_1758: ergosterol transport | ergosterol (s_0667) ⇌ ergosterol (s_0666) | cytoplasm | - | - | -
r_1825: H+ diffusion | H+ (s_0794) ⇌ H+ (s_0795) | cytoplasm | - | - | -
r_1833: hexacosanoyl-CoA transport | hexacosanoyl-CoA (s_0816) ⇌ hexacosanoyl-CoA (s_0817) | cytoplasm | - | - | -
r_1932: mannan transport | mannan (s_1107) ⇌ mannan (s_1108) | cytoplasm | - | - | -
r_1963: NADP(+) transport | NADP(+) (s_1207) ⇌ NADP(+) (s_1208) | cytoplasm | - | - | -
r_1964: NADPH transport | NADPH (s_1212) ⇌ NADPH (s_1213) | cytoplasm | - | - | -
r_1977: O2 transport | oxygen (s_1275) ⇌ oxygen (s_1276) | cytoplasm | - | - | -
r_1995: palmitoyl-CoA transport | palmitoyl-CoA (s_1302) ⇌ palmitoyl-CoA (s_1303) | cytoplasm | - | - | -
r_2053: squalene transport | squalene (s_1447) ⇌ squalene (s_1448) | cytoplasm | - | - | -
r_2054: squalene-2,3-epoxide transport | (S)-2,3-epoxysqualene (s_0038) ⇌ (S)-2,3-epoxysqualene (s_0037) | cytoplasm | - | - | -
r_2063: tetracosanoyl-CoA transport | tetracosanoyl-CoA (s_1479) ⇌ tetracosanoyl-CoA (s_1480) | cytoplasm | - | - | -
r_2094: water diffusion | H2O (s_0803) ⇌ H2O (s_0804) | cytoplasm | - | AQY2 or AQY1 | -
r_4055: long-chain base transport | long-chain base backbone (s_3726) → long-chain base backbone (s_3727) | cytoplasm | - | - | -
r_4056: long-chain base phosphate transport | long-chain base phosphate backbone (s_3728) → long-chain base phosphate backbone (s_3729) | cytoplasm | - | - | -
r_4181: Manganese-transporting ATPase 1 (EC 3.6.3.-) | ATP + H2O + Mn(2+) ⇌ ADP + H+ + phosphate + Mn(2+) | cytoplasm | - | SPF1 | -
r_4194: Zinc transporter YKE4 | Zn(2+) (s_3822) ⇌ Zn(2+) (s_3823) | cytoplasm | - | YKE4 | -
r_4602: acetate transport | acetate (s_0362) ⇌ acetate (s_0363) | cytoplasm | - | - | -
r_4606: O-phosphoethanolamine transport | H+ (s_0794) + O-phosphoethanolamine (s_1239) ⇌ H+ (s_0795) + O-phosphoethanolamine (s_1240) | cytoplasm | - | - | -
r_4616: UMP transport | UMP (s_1545) ⇌ UMP (s_3781) | cytoplasm | - | - | -
r_4618: glutathione transport | glutathione (s_0750) ⇌ glutathione (s_3831) | cytoplasm | - | - | -
r_4627: UDP-D-glucose transport | UDP-D-glucose (s_1543) ⇌ UDP-D-glucose (s_4015) | cytoplasm | - | - | -